Purine metabolism in an organism or community that the file does not name
Subsystem of SRR9220460.asm1 (Gibbons-Lab/2021_microbiome_course_data), a genome-scale metabolic model of an organism or community that the file does not name. It holds 12 reactions and 7 genes.
The model file names no subsystems; reactions are grouped by the subsystem or pathway that their identifiers have in BiGG, VMH, KEGG or MetaCyc, so a group may be only a fragment of its pathway.

- DGDP + H+ + Phosphoenolpyruvate -> DGTP + Pyruvate in the cytosol. DGTP:pyruvate 2-O-phosphotransferase, cytosol (EC 2.7.1.40), encoded by k141_179_6. Rhea 30791, 30792; KEGG R01858; MetaNetX MNXR95613.
- ATP + Reduced FMN -> DATP + FMN C17H19N4O9P + H2O in the cytosol. ANTDR, encoded by k141_80_45.
- ADP + ATP + 4 H+ -> P1,P3-Bis(5-adenosyl) triphosphate + Diphosphate in the cytosol. AP3S, encoded by k141_175_7.
- H2O + P1,P3-Bis(5-adenosyl) triphosphate -> ADP + AMP + 5 H+ in the cytosol. TPHAP, no gene assigned.
- ATP + Deoxyguanosine -> ADP + DGMP + H+ in the cytosol. Deoxyguanosine kinase (EC 2.7.1.113, 2.7.1.145, 2.7.1.74), encoded by k141_301_47. Rhea 19201, 19202; KEGG R01967; MetaNetX MNXR97323.
- ATP + GTP + 6 H+ -> AMP + PppGpp in the cytosol. GDPDPKE, encoded by k141_434_30 or k141_458_6.
- H2O + PppGpp -> 8 H+ + Phosphate + Guanosine 3',5'-bis(diphosphate) in the cytosol. GDTPR, encoded by k141_458_6.
- H2O + PppGpp -> GTP + 7 H+ + Diphosphate in the cytosol. PPGPPDPE, encoded by k141_434_30.
- Guanosine + H2O -> Guanine + D-Ribose in the cytosol. Ribosylpyrimidine nucleosidase (EC 3.2.2.1, 3.2.2.8), encoded by k141_234_38. Rhea 30771, 30772; KEGG R01677; MetaNetX MNXR100392.
- 2-Deoxy-D-ribose 1-phosphate + 2 H+ <-> 2-deoxy-alpha-D-ribose 1-phosphate in the cytosol. R1PI, no gene assigned.
- Reduced FMN + GTP -> DGTP + FMN C17H19N4O9P + H2O in the cytosol. RNTR2_2, encoded by k141_80_45.
- DADP + H+ + Phosphoenolpyruvate -> DATP + Pyruvate in the cytosol. DATP:pyruvate O2-phosphotransferase Purine metabolism EC:2.7.1.40, encoded by k141_179_6. Rhea 30727, 30728; KEGG R01138; MetaNetX MNXR97145.

Genes: k141_179_6, k141_80_45, k141_175_7, k141_301_47, k141_434_30, k141_458_6, k141_234_38